Carbon metabolism - Plautia stali symbiont
KEGG pathway psts01200
Organism: Plautia stali symbiont (Prokaryotes > Bacteria > Enterobacteria > unclassified Enterobacteriaceae)
Projected from a reference pathway through KEGG orthologs, so not all of it need apply to this organism.
Only part of this genome's gene assignments is listed here.
Class: Pathway map

Pentose phosphate pathway (Pentose phosphate cycle) (module M00004, complete in this genome)
1. beta-D-Glucose 6-phosphate => D-Glucono-1,5-lactone 6-phosphate. beta-D-Glucose 6-phosphate + NADP+ <=> D-Glucono-1,5-lactone 6-phosphate + NADPH + H+ (R02736, EC 1.1.1.363, 1.1.1.49). Catalysed by glucose-6-phosphate 1-dehydrogenase: E05_14750. Alternatively: beta-D-Glucose 6-phosphate + NAD+ <=> D-Glucono-1,5-lactone 6-phosphate + NADH + H+ (R10907, EC 1.1.1.363). Catalysed by glucose-6-phosphate 1-dehydrogenase: E05_14750.
2. D-Glucono-1,5-lactone 6-phosphate => 6-Phospho-D-gluconate. D-Glucono-1,5-lactone 6-phosphate + H2O <=> 6-Phospho-D-gluconate (R02035, EC 3.1.1.31). Catalysed by 6-phosphogluconolactonase: E05_08600.
3. 6-Phospho-D-gluconate => D-Ribulose 5-phosphate. 6-Phospho-D-gluconate + NADP+ <=> D-Ribulose 5-phosphate + CO2 + NADPH + H+ (R01528, EC 1.1.1.44). Catalysed by 6-phosphogluconate dehydrogenase: gnd (E05_49620). Alternatively: 6-Phospho-D-gluconate + NAD+ <=> D-Ribulose 5-phosphate + CO2 + NADH + H+ (R10221, EC 1.1.1.343). Catalysed by 6-phosphogluconate dehydrogenase: gnd.
4. D-Ribulose 5-phosphate <=> D-Xylulose 5-phosphate (R01529, EC 5.1.3.1). Catalysed by ribulose-phosphate 3-epimerase: rpe (E05_41270).
5. From the product of step 3: D-Ribulose 5-phosphate <=> D-Ribose 5-phosphate. D-Ribose 5-phosphate <=> D-Ribulose 5-phosphate (R01056, EC 5.3.1.6). Catalysed by ribose 5-phosphate isomerase A: E05_38950.
6. D-Ribose 5-phosphate + D-Xylulose 5-phosphate <=> Sedoheptulose 7-phosphate + D-Glyceraldehyde 3-phosphate. Sedoheptulose 7-phosphate + D-Glyceraldehyde 3-phosphate <=> D-Ribose 5-phosphate + D-Xylulose 5-phosphate (R01641, EC 2.2.1.1). Catalysed by transketolase: tktB (E05_25710), E05_39100.
7. Sedoheptulose 7-phosphate + D-Glyceraldehyde 3-phosphate <=> D-Erythrose 4-phosphate + D-Fructose 6-phosphate (R08575, EC 2.2.1.2). Catalysed by transaldolase: E05_39630.
8. D-Erythrose 4-phosphate + D-Xylulose 5-phosphate <=> D-Fructose 6-phosphate + D-Glyceraldehyde 3-phosphate. D-Fructose 6-phosphate + D-Glyceraldehyde 3-phosphate <=> D-Erythrose 4-phosphate + D-Xylulose 5-phosphate (R01067, EC 2.2.1.1). Catalysed by transketolase: tktB, E05_39100.
9. D-Fructose 6-phosphate <=> alpha-D-Glucose 6-phosphate. alpha-D-Glucose 6-phosphate <=> D-Fructose 6-phosphate (R13199, EC 5.3.1.9). Catalysed by glucose-6-phosphate isomerase: E05_21440.
10. alpha-D-Glucose 6-phosphate <=> beta-D-Glucose 6-phosphate (R02739, EC 5.3.1.9). Catalysed by glucose-6-phosphate isomerase: E05_21440.

Glycolysis (Embden-Meyerhof pathway), glucose => pyruvate (module M00001, complete in this genome)
1. alpha-D-Glucose => alpha-D-Glucose 6-phosphate. ATP + alpha-D-Glucose <=> ADP + alpha-D-Glucose 6-phosphate (R01786, EC 2.7.1.2). Catalysed by glucokinase: E05_18590.
2. alpha-D-Glucose 6-phosphate <=> D-Fructose 6-phosphate. Reaction R13199 (E05_21440), as in step 9 of module M00004.
3. D-Fructose 6-phosphate => D-Fructose 1,6-bisphosphate. ATP + D-Fructose 6-phosphate <=> ADP + D-Fructose 1,6-bisphosphate (R00756, EC 2.7.1.11). Catalysed by 6-phosphofructokinase 1: E05_31770.
4. D-Fructose 1,6-bisphosphate <=> Glycerone phosphate + D-Glyceraldehyde 3-phosphate (R01068, EC 4.1.2.13). Catalysed by fructose-bisphosphate aldolase, class II: fbaA (E05_39070), E05_43690; fructose-bisphosphate aldolase, class I: E05_03270.
5. Glycerone phosphate <=> D-Glyceraldehyde 3-phosphate. D-Glyceraldehyde 3-phosphate <=> Glycerone phosphate (R01015, EC 5.3.1.1). Catalysed by triosephosphate isomerase (TIM): tpiA (E05_31810).
6. D-Glyceraldehyde 3-phosphate <=> 3-Phospho-D-glyceroyl phosphate. D-Glyceraldehyde 3-phosphate + Orthophosphate + NAD+ <=> 3-Phospho-D-glyceroyl phosphate + NADH + H+ (R01061, EC 1.2.1.12). Catalysed by glyceraldehyde 3-phosphate dehydrogenase (phosphorylating): gapA (E05_15700), E05_34170.
7. 3-Phospho-D-glyceroyl phosphate <=> 3-Phospho-D-glycerate. ATP + 3-Phospho-D-glycerate <=> ADP + 3-Phospho-D-glyceroyl phosphate (R01512, EC 2.7.2.3). Catalysed by phosphoglycerate kinase: pgk (E05_39080).
8. 3-Phospho-D-glycerate <=> 2-Phospho-D-glycerate. 2-Phospho-D-glycerate <=> 3-Phospho-D-glycerate (R01518, EC 5.4.2.11). Catalysed by 2,3-bisphosphoglycerate-dependent phosphoglycerate mutase: E05_08470; 2,3-bisphosphoglycerate-dependent phosphoglycerate mutase: E05_21330.
9. 2-Phospho-D-glycerate <=> Phosphoenolpyruvate. 2-Phospho-D-glycerate <=> Phosphoenolpyruvate + H2O (R00658, EC 4.2.1.11). Catalysed by enolase 1/2/3: eno1 (E05_20040), E05_46130.
10. Phosphoenolpyruvate => Pyruvate. ATP + Pyruvate <=> ADP + Phosphoenolpyruvate (R00200, EC 2.7.1.40). Catalysed by pyruvate kinase: E05_12590.

Citrate cycle (TCA cycle, Krebs cycle) (module M00009, complete in this genome)
1. Acetyl-CoA + Oxaloacetate <=> Citrate. Citrate + CoA <=> Acetyl-CoA + H2O + Oxaloacetate (R00351, EC 2.3.3.1). Catalysed by citrate synthase: E05_08140.
2. Citrate => Isocitrate. Citrate <=> cis-Aconitate + H2O (R01325, EC 4.2.1.3). Catalysed by aconitate hydratase: E05_16320; aconitate hydratase 2 / 2-methylisocitrate dehydratase: E05_02370. Then: Isocitrate <=> cis-Aconitate + H2O (R01900, EC 4.2.1.3). Catalysed by aconitate hydratase: E05_16320; aconitate hydratase 2 / 2-methylisocitrate dehydratase: E05_02370. Alternatively: Citrate <=> Isocitrate (R01324, EC 4.2.1.3). Catalysed by aconitate hydratase: E05_16320; aconitate hydratase 2 / 2-methylisocitrate dehydratase: E05_02370.
3. Isocitrate => 2-Oxoglutarate. Isocitrate + NADP+ <=> Oxalosuccinate + NADPH + H+ (R01899, EC 1.1.1.42). Catalysed by isocitrate dehydrogenase: E05_36350. Then: Oxalosuccinate <=> 2-Oxoglutarate + CO2 (R00268, EC 1.1.1.42). Catalysed by isocitrate dehydrogenase: E05_36350. Alternatively: Isocitrate + NADP+ <=> 2-Oxoglutarate + CO2 + NADPH + H+ (R00267, EC 1.1.1.42). Catalysed by isocitrate dehydrogenase: E05_36350.
4. 2-Oxoglutarate + Enzyme N6-(lipoyl)lysine => [Dihydrolipoyllysine-residue succinyltransferase] S-succinyldihydrolipoyllysine. 2-Oxoglutarate + Thiamin diphosphate <=> 3-Carboxy-1-hydroxypropyl-ThPP + CO2 (R00621, EC 1.2.4.2). Catalysed by 2-oxoglutarate dehydrogenase E1 component: E05_08190. Then: 3-Carboxy-1-hydroxypropyl-ThPP + Enzyme N6-(lipoyl)lysine <=> [Dihydrolipoyllysine-residue succinyltransferase] S-succinyldihydrolipoyllysine + Thiamin diphosphate (R03316, EC 1.2.4.2). Catalysed by 2-oxoglutarate dehydrogenase E1 component: E05_08190. Alternatively: 2-Oxoglutarate + Enzyme N6-(lipoyl)lysine <=> [Dihydrolipoyllysine-residue succinyltransferase] S-succinyldihydrolipoyllysine + CO2 (R01700, EC 1.2.4.2). Catalysed by 2-oxoglutarate dehydrogenase E1 component: E05_08190.
5. [Dihydrolipoyllysine-residue succinyltransferase] S-succinyldihydrolipoyllysine => Succinyl-CoA + Enzyme N6-(dihydrolipoyl)lysine. Succinyl-CoA + Enzyme N6-(dihydrolipoyl)lysine <=> CoA + [Dihydrolipoyllysine-residue succinyltransferase] S-succinyldihydrolipoyllysine (R02570, EC 2.3.1.61). Catalysed by 2-oxoglutarate dehydrogenase E2 component (dihydrolipoamide succinyltransferase): E05_08200.
6. Enzyme N6-(dihydrolipoyl)lysine => Enzyme N6-(lipoyl)lysine. Enzyme N6-(dihydrolipoyl)lysine + NAD+ <=> Enzyme N6-(lipoyl)lysine + NADH + H+ (R07618, EC 1.8.1.4). Catalysed by dihydrolipoyl dehydrogenase: E05_02360.
7. Succinyl-CoA <=> Succinate. ATP + Succinate + CoA <=> ADP + Orthophosphate + Succinyl-CoA (R00405, EC 6.2.1.5). Catalysed by succinyl-CoA synthetase alpha subunit: sucD (E05_08220); succinyl-CoA synthetase beta subunit: sucC (E05_08210).
8. Succinate <=> Fumarate. Quinone + Succinate <=> Hydroquinone + Fumarate (R02164, EC 1.3.5.1). Catalysed by succinate dehydrogenase flavoprotein subunit: sdhA (E05_08170); succinate dehydrogenase iron-sulfur subunit: E05_08180; succinate dehydrogenase cytochrome b subunit: sdhC (E05_08150); succinate dehydrogenase membrane anchor subunit: E05_08160.
9. Fumarate <=> (S)-Malate. (S)-Malate <=> Fumarate + H2O (R01082, EC 4.2.1.2). Catalysed by fumarate hydratase, class I: E05_11660; fumarate hydratase, class II: fumC (E05_13290).
10. (S)-Malate => Oxaloacetate. (S)-Malate + NAD+ <=> Oxaloacetate + NADH + H+ (R00342, EC 1.1.1.37). Catalysed by malate dehydrogenase: E05_29610. Alternatively: (S)-Malate + Quinone <=> Oxaloacetate + Hydroquinone (R00361, EC 1.1.5.4). Catalysed by malate dehydrogenase (quinone): E05_05520.

Glycine cleavage system (module M00621, complete in this genome)
1. Glycine + Lipoylprotein <=> [Protein]-S8-aminomethyldihydrolipoyllysine + CO2 (R03425, EC 1.4.4.2). Catalysed by glycine cleavage system P protein (glycine dehydrogenase): E05_38840.
2. [Protein]-S8-aminomethyldihydrolipoyllysine + Tetrahydrofolate <=> Dihydrolipoylprotein + 5,10-Methylenetetrahydrofolate + Ammonia (R04125, EC 2.1.2.10). Catalysed by glycine cleavage system T protein (aminomethyltransferase): E05_38860.
3. Dihydrolipoylprotein => Lipoylprotein. Dihydrolipoylprotein + NAD+ <=> Lipoylprotein + NADH + H+ (R03815, EC 1.8.1.4). Catalysed by dihydrolipoyl dehydrogenase: E05_02360.
4. From the substrate of step 2: Glycine + Tetrahydrofolate => Ammonia + 5,10-Methylenetetrahydrofolate. Glycine + Tetrahydrofolate + NAD+ <=> 5,10-Methylenetetrahydrofolate + Ammonia + CO2 + NADH + H+ (R01221, EC 1.4.1.27). Catalysed by glycine cleavage system P protein (glycine dehydrogenase): E05_38840; dihydrolipoyl dehydrogenase: E05_02360; glycine cleavage system T protein (aminomethyltransferase): E05_38860; glycine cleavage system H protein: E05_38850.

Serine biosynthesis, glycerate-3P => serine (module M00020, complete in this genome)
1. 3-Phospho-D-glycerate => 3-Phosphonooxypyruvate. 3-Phospho-D-glycerate + NAD+ <=> 3-Phosphonooxypyruvate + NADH + H+ (R01513, EC 1.1.1.95). Catalysed by D-3-phosphoglycerate dehydrogenase / 2-oxoglutarate reductase: E05_02400.
2. 3-Phosphonooxypyruvate => O-Phospho-L-serine. O-Phospho-L-serine + 2-Oxoglutarate <=> 3-Phosphonooxypyruvate + L-Glutamate (R04173, EC 2.6.1.52). Catalysed by phosphoserine aminotransferase: E05_10540.
3. O-Phospho-L-serine => L-Serine. O-Phospho-L-serine + H2O <=> L-Serine + Orthophosphate (R00582, EC 3.1.3.3). Catalysed by phosphoserine phosphatase: E05_33910.

Cysteine biosynthesis, serine => cysteine (module M00021, complete in this genome)
1. L-Serine => O-Acetyl-L-serine. L-Serine + Acetyl-CoA <=> O-Acetyl-L-serine + CoA (R00586, EC 2.3.1.30). Catalysed by serine O-acetyltransferase: E05_31710.
2. O-Acetyl-L-serine + Hydrogen sulfide => L-Cysteine. O-Acetyl-L-serine + Hydrogen sulfide <=> L-Cysteine + Acetate (R00897, EC 2.5.1.47). Catalysed by cysteine synthase: E05_25480.

Phosphate acetyltransferase-acetate kinase pathway, acetyl-CoA => acetate (module M00579, complete in this genome)
1. Acetyl-CoA <=> Acetyl phosphate. Acetyl-CoA + Orthophosphate <=> CoA + Acetyl phosphate (R00230, EC 2.3.1.8). Catalysed by phosphate acetyltransferase: E05_23210.
2. Acetyl phosphate <=> Acetate. ATP + Acetate <=> ADP + Acetyl phosphate (R00315, EC 2.7.2.1). Catalysed by acetate kinase: E05_23220.

Reductive pentose phosphate cycle (Calvin cycle) (module M00165, partly present)
1. CO2 + D-Ribulose 1,5-bisphosphate => 3-Phospho-D-glycerate. Reaction R00024.
2. 3-Phospho-D-glycerate <=> 3-Phospho-D-glyceroyl phosphate. Reaction R01512 (pgk), as in step 7 of module M00001.
3. 3-Phospho-D-glyceroyl phosphate <=> D-Glyceraldehyde 3-phosphate. Reaction R01061 (gapA, E05_34170), as in step 6 of module M00001.
4. D-Glyceraldehyde 3-phosphate <=> Glycerone phosphate. Reaction R01015 (tpiA), as in step 5 of module M00001.
5. D-Glyceraldehyde 3-phosphate + Glycerone phosphate <=> D-Fructose 1,6-bisphosphate. Reaction R01068 (fbaA, E05_43690, E05_03270), as in step 4 of module M00001.
6. D-Fructose 1,6-bisphosphate => D-Fructose 6-phosphate. D-Fructose 1,6-bisphosphate + H2O <=> D-Fructose 6-phosphate + Orthophosphate (R00762, EC 3.1.3.11). Catalysed by fructose-1,6-bisphosphatase II: E05_31860; fructose-1,6-bisphosphatase I: E05_18530.
7. D-Fructose 6-phosphate + D-Glyceraldehyde 3-phosphate <=> D-Erythrose 4-phosphate + D-Xylulose 5-phosphate. Reaction R01067 (tktB, E05_39100), as in step 8 of module M00004.
8. D-Erythrose 4-phosphate + Glycerone phosphate => Sedoheptulose 1,7-bisphosphate. Sedoheptulose 1,7-bisphosphate <=> Glycerone phosphate + D-Erythrose 4-phosphate (R01829, EC 4.1.2.13). Catalysed by fructose-bisphosphate aldolase, class II: fbaA, E05_43690; fructose-bisphosphate aldolase, class I: E05_03270.
9. From the product of step 7: D-Erythrose 4-phosphate + D-Fructose 6-phosphate <=> Sedoheptulose 7-phosphate + D-Glyceraldehyde 3-phosphate. Reaction R08575 (E05_39630), as in step 7 of module M00004.
10. From the product of step 8: Sedoheptulose 1,7-bisphosphate => Sedoheptulose 7-phosphate. Reaction R01845.
11. Sedoheptulose 7-phosphate + D-Glyceraldehyde 3-phosphate <=> D-Ribose 5-phosphate + D-Xylulose 5-phosphate. Reaction R01641 (tktB, E05_39100), as in step 6 of module M00004.
12. D-Ribose 5-phosphate <=> D-Ribulose 5-phosphate. Reaction R01056 (E05_38950), as in step 5 of module M00004.
13. From the product of step 11: D-Xylulose 5-phosphate <=> D-Ribulose 5-phosphate. Reaction R01529 (rpe), as in step 4 of module M00004.
14. D-Ribulose 5-phosphate => D-Ribulose 1,5-bisphosphate. Reaction R01523.

Semi-phosphorylative Entner-Doudoroff pathway, gluconate => glycerate-3P (module M00308, partly present)
1. D-Gluconic acid => 2-Dehydro-3-deoxy-D-gluconate. Reaction R01538.
2. 2-Dehydro-3-deoxy-D-gluconate => 2-Dehydro-3-deoxy-6-phospho-D-gluconate. ATP + 2-Dehydro-3-deoxy-D-gluconate <=> ADP + 2-Dehydro-3-deoxy-6-phospho-D-gluconate (R01541, EC 2.7.1.45). Catalysed by 2-dehydro-3-deoxygluconokinase: E05_20890.
3. 2-Dehydro-3-deoxy-6-phospho-D-gluconate <=> D-Glyceraldehyde 3-phosphate + Pyruvate (R05605, EC 4.1.2.14). Catalysed by 2-dehydro-3-deoxyphosphogluconate aldolase / (4S)-4-hydroxy-2-oxoglutarate aldolase: E05_14790.
4. D-Glyceraldehyde 3-phosphate <=> 3-Phospho-D-glyceroyl phosphate. Reaction R01061 (gapA, E05_34170), as in step 6 of module M00001.
5. 3-Phospho-D-glyceroyl phosphate <=> 3-Phospho-D-glycerate. Reaction R01512 (pgk), as in step 7 of module M00001.

C4-dicarboxylic acid cycle, phosphoenolpyruvate carboxykinase type (module M00170, partly present)
1. Phosphoenolpyruvate => Oxaloacetate. Orthophosphate + Oxaloacetate <=> H2O + Phosphoenolpyruvate + CO2 (R00345, EC 4.1.1.31). Catalysed by phosphoenolpyruvate carboxylase: E05_31230.
2. Oxaloacetate <=> L-Aspartate. Reaction R00355.
3. L-Aspartate <=> Oxaloacetate. Reaction R00355.
4. Oxaloacetate => Phosphoenolpyruvate. ATP + Oxaloacetate <=> ADP + Phosphoenolpyruvate + CO2 (R00341, EC 4.1.1.49). Catalysed by phosphoenolpyruvate carboxykinase (ATP): E05_41450.

Further reactions
- Acetyl-CoA => Malonyl-CoA. ATP + Acetyl-CoA + HCO3- <=> ADP + Orthophosphate + Malonyl-CoA (R00742, EC 6.4.1.2). Catalysed by acetyl-CoA carboxylase, biotin carboxylase subunit: accC (E05_29360); acetyl-CoA carboxylase carboxyl transferase subunit alpha: E05_03150; acetyl-CoA carboxylase carboxyl transferase subunit beta: E05_22950; acetyl-CoA carboxylase biotin carboxyl carrier protein: E05_29370.
- Pyruvate => Phosphoenolpyruvate. ATP + Pyruvate + H2O <=> AMP + Phosphoenolpyruvate + Orthophosphate (R00199, EC 2.7.9.2). Catalysed by pyruvate, water dikinase: E05_12450.
- Hydrogen peroxide => Oxygen. 2 Hydrogen peroxide <=> Oxygen + 2 H2O (R00009, EC 1.11.1.6). Catalysed by catalase: E05_00670, E05_04580.
- Glycine => L-Serine. 5,10-Methylenetetrahydrofolate + Glycine + H2O <=> Tetrahydrofolate + L-Serine (R00945, EC 2.1.2.1). Catalysed by glycine hydroxymethyltransferase: E05_26990.
- (S)-Malate <=> Pyruvate. (S)-Malate + NAD+ <=> Pyruvate + CO2 + NADH + H+ (R00214, EC 1.1.1.38). Catalysed by malate dehydrogenase (oxaloacetate-decarboxylating): E05_24270.
- Acetate => Acetyl-CoA. ATP + Acetate + CoA <=> AMP + Diphosphate + Acetyl-CoA (R00235, EC 6.2.1.1). Catalysed by acetyl-CoA synthetase: E05_43920.
- 10-Formyltetrahydrofolate => 5,10-Methenyltetrahydrofolate. 5,10-Methenyltetrahydrofolate + H2O <=> 10-Formyltetrahydrofolate + H+ (R01655, EC 3.5.4.9). Catalysed by methylenetetrahydrofolate dehydrogenase (NADP+) / methenyltetrahydrofolate cyclohydrolase: E05_47950.
- 5,10-Methenyltetrahydrofolate => 5,10-Methylenetetrahydrofolate. 5,10-Methylenetetrahydrofolate + NADP+ <=> 5,10-Methenyltetrahydrofolate + NADPH (R01220, EC 1.5.1.5). Catalysed by methylenetetrahydrofolate dehydrogenase (NADP+) / methenyltetrahydrofolate cyclohydrolase: E05_47950.
- 5,10-Methylenetetrahydrofolate => 5-Methyltetrahydrofolate. 5-Methyltetrahydrofolate + NAD+ <=> 5,10-Methylenetetrahydrofolate + NADH + H+ (R07168, EC 1.5.1.54). Catalysed by methylenetetrahydrofolate reductase (NADH): E05_31220.
- 3-Oxopropanoate => Acetyl-CoA. 3-Oxopropanoate + CoA + NAD+ <=> Acetyl-CoA + CO2 + NADH + H+ (R00705, EC 1.2.1.18, 1.2.1.27). Catalysed by malonate-semialdehyde dehydrogenase (acetylating) / methylmalonate-semialdehyde dehydrogenase: mmsA (E05_22320).
- 3-Oxopropanoate => Acetyl-CoA. 3-Oxopropanoate + CoA + NADP+ <=> Acetyl-CoA + CO2 + NADPH + H+ (R00706, EC 1.2.1.18). Catalysed by malonate-semialdehyde dehydrogenase (acetylating) / methylmalonate-semialdehyde dehydrogenase: mmsA.
- D-arabino-Hex-3-ulose 6-phosphate <=> D-Fructose 6-phosphate (R05339, EC 5.3.1.27). Catalysed by 6-phospho-3-hexuloisomerase: E05_34000.
- (S)-Malate <=> Pyruvate + CO2. (S)-Malate + NADP+ <=> Pyruvate + CO2 + NADPH + H+ (R00216, EC 1.1.1.40). Catalysed by malate dehydrogenase (oxaloacetate-decarboxylating)(NADP+): E05_25690.
- D-Ribose 5-phosphate <=> 5-Phospho-alpha-D-ribose 1-diphosphate. ATP + D-Ribose 5-phosphate <=> AMP + 5-Phospho-alpha-D-ribose 1-diphosphate (R01049, EC 2.7.6.1). Catalysed by ribose-phosphate pyrophosphokinase: prs (E05_14190).
- (Z)-But-2-ene-1,2,3-tricarboxylate <=> (2S,3R)-3-Hydroxybutane-1,2,3-tricarboxylate. (2S,3R)-3-Hydroxybutane-1,2,3-tricarboxylate <=> (Z)-But-2-ene-1,2,3-tricarboxylate + H2O (R04425, EC 4.2.1.99). Catalysed by aconitate hydratase 2 / 2-methylisocitrate dehydratase: E05_02370; aconitate hydratase A / 2-methylisocitrate dehydratase: E05_16320.
- Pyruvate => Acetyl-CoA. Pyruvate + CoA + NAD+ <=> Acetyl-CoA + CO2 + NADH + H+ (R00209, EC 1.2.1.104). Catalysed by pyruvate dehydrogenase E1 component: E05_02340; dihydrolipoyl dehydrogenase: E05_02360; pyruvate dehydrogenase E2 component (dihydrolipoyllysine-residue acetyltransferase): aceF (E05_02350).
- 2-Oxoglutarate => Succinyl-CoA. 2-Oxoglutarate + CoA + NAD+ <=> Succinyl-CoA + CO2 + NADH + H+ (R08549, EC 1.2.1.105). Catalysed by 2-oxoglutarate dehydrogenase E1 component: E05_08190; dihydrolipoyl dehydrogenase: E05_02360; 2-oxoglutarate dehydrogenase E2 component (dihydrolipoamide succinyltransferase): E05_08200.
- alpha-D-Glucose 6-phosphate <=> beta-D-Fructose 6-phosphate (R02740, EC 5.3.1.9). Catalysed by glucose-6-phosphate isomerase: E05_21440.
- L-Serine => Ammonia + Pyruvate. L-Serine <=> Pyruvate + Ammonia (R00220, EC 4.3.1.17, 4.3.1.19). Catalysed by L-serine dehydratase: E05_15310; threonine dehydratase: E05_40180.
- D-Gluconic acid => 6-Phospho-D-gluconate. ATP + D-Gluconic acid <=> ADP + 6-Phospho-D-gluconate (R01737, EC 2.7.1.12). Catalysed by gluconokinase: E05_45570.
- Formaldehyde => Formate. S-Formylglutathione + H2O <=> Formate + Glutathione (R00527, EC 3.1.2.12). Catalysed by S-formylglutathione hydrolase: yeiG (E05_24120).
- Formaldehyde => Formate. S-(Hydroxymethyl)glutathione + NAD+ <=> S-Formylglutathione + NADH + H+ (R06983, EC 1.1.1.284). Catalysed by S-(hydroxymethyl)glutathione dehydrogenase / alcohol dehydrogenase: adhC (E05_24130).
- D-Glucono-1,5-lactone => D-Gluconic acid. D-Glucono-1,5-lactone + H2O <=> D-Gluconic acid (R01519, EC 3.1.1.17). Catalysed by gluconolactonase: gnl (E05_05270).

Modules complete in this genome
- Serine biosynthesis, glycerate-3P => serine (M00020)
- Cysteine biosynthesis, serine => cysteine (M00021)
- Citrate cycle, first carbon oxidation, oxaloacetate => 2-oxoglutarate (M00010)
- Citrate cycle, second carbon oxidation, 2-oxoglutarate => oxaloacetate (M00011)
- Glycolysis, core module involving three-carbon compounds (M00002)
- Pentose phosphate pathway (Pentose phosphate cycle) (M00004)
- PRPP biosynthesis, ribose-5P => PRPP (M00005)
- Pentose phosphate pathway, oxidative phase, glucose-6P => ribulose-5P (M00006)
- Glycolysis (Embden-Meyerhof pathway), glucose => pyruvate (M00001)
- Pentose phosphate pathway, non-oxidative phase, fructose-6P => ribose-5P (M00007)
- Citrate cycle (TCA cycle, Krebs cycle) (M00009)
- Glycine cleavage system (M00621)
- Phosphate acetyltransferase-acetate kinase pathway, acetyl-CoA => acetate (M00579)
- CAM (Crassulacean acid metabolism), dark (M00168)
- Pyruvate oxidation, pyruvate => acetyl-CoA (M00307)
